Pseudomonas_mandelii (AuReMe/HoloInteract): glycolysis III (from glucose)
Organism: Pseudomonas mandelii
9 reactions and 14 genes.

reaction | equation | compartment | EC | gene rule | PMID
phosphopyruvate hydratase | 2-phospho-D-glycerate ⇌ phosphoenolpyruvate + H2O | cytosol | - | K3369_RS06945 | -
pyruvate kinase | H+ + phosphoenolpyruvate + ADP → pyruvate + ATP | cytosol | - | (K3369_RS22980) or (K3369_RS24750) | -
2,3-bisphosphoglycerate-independent phosphoglycerate mutase | 2-phospho-D-glycerate ⇌ 3-phospho-D-glycerate | cytosol | - | K3369_RS02630 | -
phosphoglycerate kinase | 3-phospho-D-glycerate + ATP ⇌ 3-phospho-D-glyceroyl phosphate + ADP | cytosol | - | (K3369_RS08500) or (K3369_RS29150) | -
glyceraldehyde-3-phosphate dehydrogenase | D-glyceraldehyde 3-phosphate + phosphate + NAD+ ⇌ H+ + 3-phospho-D-glyceroyl phosphate + NADH | cytosol | - | (K3369_RS21385) or (K3369_RS24385) | -
fructose-bisphosphate aldolase | β-D-fructofuranose 1,6-bisphosphate ⇌ D-glyceraldehyde 3-phosphate + glycerone phosphate | cytosol | - | (K3369_RS29135) or (K3369_RS18485) or (K3369_RS29115) | -
triose-phosphate isomerase | D-glyceraldehyde 3-phosphate ⇌ glycerone phosphate | cytosol | - | K3369_RS04875 | -
glucokinase | D-glucopyranose + ATP → D-glucopyranose 6-phosphate + ADP + H+ | cytosol | - | K3369_RS24375 | -
glucose-6-phosphate isomerase | α-D-glucose 6-phosphate ⇌ β-D-fructofuranose 6-phosphate | cytosol | - | K3369_RS26845 | -

Genes: K3369_RS06945, K3369_RS02630, K3369_RS29135, K3369_RS18485, K3369_RS29115, K3369_RS21385, K3369_RS24385, K3369_RS24375, K3369_RS22980, K3369_RS24750, K3369_RS26845, K3369_RS08500, K3369_RS29150, K3369_RS04875